Organism: Yersinia frederiksenii ATCC 33641
Category: Metabolic
Propagated by homology from PW002049

## Description
Fructosamines are compounds that result from glycation reactions between a sugar and a primary amine, followed by isomerization via the Amadori rearrangement. In fructoselysine degradation, fructoselysine firstly converts to 1-[(5-Amino-5-carboxypentyl)amino]-1-deoxyfructose by protein frlC, and then 1-[(5-Amino-5-carboxypentyl)amino]-1-deoxyfructose is transformed to fructoselysine-6-phosphate by fructoselysine kinase which is powered by ATP. Fructoselysine-6-phosphate finally degrades to β-D-Glucose 6-phosphate and L-lysine by fructoselysine 6-phosphate deglycase.

Pathway: Fructoselysine and Psicoselysine Degradation (PW686207)